One subsystem of AGORA2 Escherichia coli NC101, a genome-scale metabolic model of Escherichia coli NC101, version 2.01: 9 reactions and 12 genes.

- Fe2+ + Protoporphyrin -> 2 proton + Protoheme in the cytosol. Ferrochelatase, Cytosol, encoded by ECNC101_RS18085. MetaNetX MNXR70157.
- Farnesyl diphosphate + Water + Protoheme -> Heme O + Diphosphate in the cytosol. Heme O synthase (EC 2.5.1.-), encoded by ECNC101_RS17850. MetaNetX MNXR83103.
- L-Glutamate 1-semialdehyde <-> 5-Amino-4-oxopentanoate in the cytosol. glutamate-1-semialdehyde aminotransferase (EC 5.4.3.8), encoded by ECNC101_RS07545. MetaNetX MNXR2422.
- 2 5-Amino-4-oxopentanoate -> 2 Water + proton + Porphobilinogen in the cytosol. Porphobilinogen Synthase (EC 4.2.1.24), encoded by ECNC101_RS17580 or WP_000444012.1. Rhea 24067; KEGG R00036; MetaNetX MNXR103095.
- Water + 4 Porphobilinogen -> Hydroxymethylbilane + 4 Ammonium in the cytosol. Hydroxymethylbilane Synthase (EC 2.5.1.61, 4.3.1.8), encoded by ECNC101_RS07975. Rhea 13188; KEGG R00084; MetaNetX MNXR100658.
- Hydroxymethylbilane -> Water + Uroporphyrinogen III in the cytosol. Uroporphyrinogen-Iii Synthase (EC 4.2.1.75), encoded by (WP_000026067.1 or ECNC101_RS07970) or (ECNC101_RS17480 or WP_001275853.1). KEGG R03165; MetaNetX MNXR105139.
- 4 proton + Uroporphyrinogen III -> 4 Carbon dioxide + Coproporphyrinogen III in the cytosol. Uroporphyrinogen Decarboxylase (Uroporphyrinogen Iii) (EC 4.1.1.37), encoded by ECNC101_RS23170. KEGG R03197; MetaNetX MNXR105140.
- Coproporphyrinogen III + 2 proton + O2 -> 2 Carbon dioxide + 2 Water + Protoporphyrinogen IX in the cytosol. Coproporphyrinogen Oxidase (O2 Required) (EC 1.3.3.3), encoded by ECNC101_RS11330. Rhea 18260; KEGG R03220; MetaNetX MNXR96880.
- UroporphyrinogenI + 4 proton -> 4 Carbon dioxide + Coproporphyrinogen I in the cytosol. uroporphyrinogen decarboxylase (uroporphyrinogen I) (EC 4.1.1.37), encoded by ECNC101_RS23170. MetaNetX MNXR5289.

Genes: ECNC101_RS11330, ECNC101_RS18085, ECNC101_RS07545, ECNC101_RS17850, ECNC101_RS07975, ECNC101_RS17580, WP_000444012.1, WP_000026067.1, ECNC101_RS07970, ECNC101_RS17480, WP_001275853.1, ECNC101_RS23170

Subsystem: Heme synthesis